450.90 (emmamglass/PATHGENN): Nicotinate and nicotinamide metabolism
Organism: Legionella longbeachae
19 reactions and 29 genes.
The model file names no subsystems; reactions are grouped by the subsystem or pathway that their identifiers have in BiGG, VMH, KEGG or MetaCyc, so a group may be only a fragment of its pathway.
The model names genes by KEGG entries, such as llo:LLO_3197. These are probably homologs, not this organism's own genes.

reaction | equation | compartment | EC | gene rule | PMID
rxn32580_c: Nad(P)(+) Transhydrogenase (B-Specific) | NAD + NADPH <=> NADH + NADP | cytosol | 1.6.1.1, 1.6.1.2, 1.6.1.3 | llo:LLO_3197 or llo:LLO_2473 or llo:LLO_2472 or llo:LLO_2474 | -
rxn38181_c: NAD diphosphatase | H2O + NAD => AMP + 2 H+ + Nicotinamide ribonucleotide | cytosol | 3.6.1.22, 3.6.1.9 | mpa:MAP_3299c or llo:LLO_3037 or thap:FNC98_12040 | -
rxn35311_c: Atp:Nicotinamide-Nucleotide Adenylyltransferase, Nucleus | Nicotinamide ribonucleotide + ATP <=> NAD + PPi | cytosol | 2.7.7.1, 2.7.7.18 | llo:LLO_2338 or mul:MUL_3692 | -
rxn30860_c: Nicotinamide ribonucleotide phosphohydrolase | H2O + Nicotinamide ribonucleotide <=> N-Ribosylnicotinamide + Phosphate | cytosol | 3.1.3.5 | mes:Meso_2725 or pcay:FRD00_28655 or llo:LLO_1149 or bana:BARAN1_0251 or mdv:C5Q96_06450 | -
rxn15165_c: N-ribosylnicotinamide ribohydrolase | H2O + N-Ribosylnicotinamide => beta-D-Ribofuranose + H+ + Nicotinamide | cytosol | 3.2.2.-, 3.2.2.1 | cek:D0B88_01565 | -
rxn38280_c: Nicotinamidase | Nicotinamide + H2O <=> NH3 + Niacin | cytosol | 3.5.1.19, 3.5.1.4 | llo:LLO_0781 | -
rxn31946_c: Nicotinate Phosphoribosyltransferase | PPi + Nicotinate ribonucleotide <=> Niacin + PRPP | cytosol | 2.4.2.11 | aaxa:NCTC10138_01451 or llo:LLO_0782 | -
rxn01669_c: Nicotinamide-D-ribonucleotide amidohydrolase | H2O + Nicotinamide ribonucleotide <=> NH3 + Nicotinate ribonucleotide | cytosol | 3.5.1.42 | llo:LLO_1116 | -
rxn35310_c: Atp:Nicotinamide-Nucleotide Adenylyltransferase, Nucleus | ATP + Nicotinate ribonucleotide => PPi + Deamido-NAD | cytosol | 2.7.7.1, 2.7.7.18 | llo:LLO_2338 or mul:MUL_3692 | -
rxn32216_c: Nad(+) Synthetase | Deamido-NAD + ATP + NH3 => NAD + PPi + AMP + 2 H+ | cytosol | 6.3.1.5, 6.3.5.1 | mbov:MBVG596_0512 | -
rxn33083_c: Nad(+) Synthase (Glutamine-Hydrolysing) | H2O + ATP + L-Glutamine + Deamido-NAD => NAD + PPi + AMP + L-Glutamate + 2 H+ | cytosol | 6.3.5.1 | llo:LLO_0832 or lhk:LHK_01269 | -
rxn02154_c: Deamino-NAD+ nucleotidohydrolase | H2O + Deamido-NAD <=> AMP + 2 H+ + Nicotinate ribonucleotide | cytosol | 3.6.1.22, 3.6.1.9 | mpa:MAP_3299c or llo:LLO_3037 or thap:FNC98_12040 | -
rxn02400_c: Nicotinate D-ribonucleotide phosphohydrolase | H2O + Nicotinate ribonucleotide => Nicotinate D-ribonucleoside + Phosphate | cytosol | 3.1.3.5 | mes:Meso_2725 or pcay:FRD00_28655 or llo:LLO_1149 or bana:BARAN1_0251 or mdv:C5Q96_06450 | -
rxn12748_c: N-Formylmaleamic Acid Amidohydrolase | N-Formyl maleamic acid + H2O <=> Maleamate + Formate + H+ | cytosol | 3.5.1.106 | sng:SNE_A16390 | -
rxn20003_c: L-Aspartate Oxidase | O2 + L-Aspartate => H2O2 + Iminoaspartate | cytosol | 1.4.3.16 | llo:LLO_2056 | -
rxn20661_c: Quinolinate Synthase | Iminoaspartate + Glycerone-phosphate => 2 H2O + Phosphate + H+ + Quinolinate | cytosol | 2.5.1.72 | saga:M5M_19155 or llo:LLO_2057 | -
rxn07346_c: 2,6-dihydroxypseudooxynicotinehydrolase | 2,6-Dihydroxypseudooxynicotine + H2O <=> 4-Methylaminobutyrate + H+ + 2,6-Dihydroxypyridine | cytosol | 3.7.1.-, 3.7.1.19 | roa:Pd630_LPD07472 | -
rxn02881_c: 2,6-dihydroxypyridine,NADH:oxygen oxidoreductase (3-hydroxylating) | 2,6-Dihydroxypyridine + NADH + O2 + H+ => 2,3,6-Trihydroxypyridine + H2O + NAD | cytosol | 1.14.13.10 | msa:Mycsm_00621 | -
rxn38696_c: Rxnbwi-19.X | ATP + NAD <=> NADP + ADP + H+ | cytosol | 2.7.1.23 | llo:LLO_0250 | -

Genes: llo:LLO_3197, llo:LLO_2473, llo:LLO_2472, llo:LLO_2474, mbov:MBVG596_0512, aaxa:NCTC10138_01451, llo:LLO_0782, llo:LLO_2338, mul:MUL_3692, llo:LLO_0832, lhk:LHK_01269, mpa:MAP_3299c, llo:LLO_3037, thap:FNC98_12040, mes:Meso_2725, pcay:FRD00_28655, llo:LLO_1149, bana:BARAN1_0251, mdv:C5Q96_06450, sng:SNE_A16390, msa:Mycsm_00621, llo:LLO_0781, saga:M5M_19155, llo:LLO_2057, llo:LLO_2056, cek:D0B88_01565, llo:LLO_1116, roa:Pd630_LPD07472, llo:LLO_0250